panMegasphaera_elsdenii (korem-lab/pymgpipe): Nucleotide salvage pathway
Organism: Megasphaera elsdenii
3 reactions and 3 genes.

reaction | equation | compartment | EC | gene rule | PMID
Guanine Phosphoribosyltransferase | Guanine + 5-Phospho-alpha-D-ribose 1-diphosphate -> GMP + Diphosphate | cytosol | 2.4.2.22, 2.4.2.7, 2.4.2.8 | g.28311.CDS.430 | -
Hypoxanthine Phosphoribosyltransferase (Hypoxanthine) | Hypoxanthine + 5-Phospho-alpha-D-ribose 1-diphosphate -> IMP + Diphosphate | cytosol | 2.4.2.8 | g.28311.CDS.430 | -
uracil phosphoribosyltransferase | 5-Phospho-alpha-D-ribose 1-diphosphate + uracil -> Diphosphate + UMP | cytosol | 2.4.2.9 | (g.28311.CDS.1261 or g.28311.CDS.645) and g.28311.CDS.1261 | -